# Metabolic pathways - Rhodobacterales bacterium HKCCA1288 (part 4 of 7)
KEGG pathway rbx01100
Organism: Rhodobacterales bacterium HKCCA1288 (Prokaryotes > Bacteria > Alphaproteobacteria > unclassified Rhodobacterales)
The steps and any description are KEGG's general ones. This genome's genes are matched to them by orthology.

De novo pyrimidine biosynthesis, glutamine (+ PRPP) => UMP (module M00051, partly present)
2) Carbamoyl phosphate <=> N-Carbamoyl-L-aspartate. Carbamoyl phosphate + L-Aspartate <=> Orthophosphate + N-Carbamoyl-L-aspartate (R01397, EC 2.1.3.2). Catalysed by aspartate carbamoyltransferase catalytic subunit: I3V23_07370.
3) N-Carbamoyl-L-aspartate <=> (S)-Dihydroorotate. (S)-Dihydroorotate + H2O <=> N-Carbamoyl-L-aspartate (R01993, EC 3.5.2.3). Catalysed by dihydroorotase: pyrC (I3V23_03795), pyrC (I3V23_07375).
4) (S)-Dihydroorotate <=> Orotate. (S)-Dihydroorotate + Quinone <=> Orotate + Hydroquinone (R01868, EC 1.3.5.2). Catalysed by dihydroorotate dehydrogenase: I3V23_12330.
5) Orotate + 5-Phospho-alpha-D-ribose 1-diphosphate <=> Orotidine 5'-phosphate. Orotidine 5'-phosphate + Diphosphate <=> Orotate + 5-Phospho-alpha-D-ribose 1-diphosphate (R01870, EC 2.4.2.10). Catalysed by orotate phosphoribosyltransferase: I3V23_03800.
6) Orotidine 5'-phosphate <=> UMP. Orotidine 5'-phosphate <=> UMP + CO2 (R00965, EC 4.1.1.23). Catalysed by orotidine-5'-phosphate decarboxylase: pyrF (I3V23_07825).

Siroheme biosynthesis, glutamyl-tRNA => siroheme (module M00846, partly present)
1) L-Glutamyl-tRNA(Glu) <=> (S)-4-Amino-5-oxopentanoate. Reaction R04109. No gene is listed for this step.
2) (S)-4-Amino-5-oxopentanoate <=> 5-Aminolevulinate. Reaction R02272. No gene is listed for this step.
3) 5-Aminolevulinate <=> Porphobilinogen. Reaction R00036 (hemB), as in step 4 of module M00121.
4) Porphobilinogen <=> Hydroxymethylbilane. Reaction R00084 (hemC), as in step 5 of module M00121.
5) Hydroxymethylbilane <=> Uroporphyrinogen III. Reaction R03165 (I3V23_09870), as in step 6 of module M00121.
6) Uroporphyrinogen III <=> Precorrin 2. 2 S-Adenosyl-L-methionine + Uroporphyrinogen III <=> 2 S-Adenosyl-L-homocysteine + Precorrin 2 (R03194, EC 2.1.1.107). Catalysed by uroporphyrin-III C-methyltransferase / precorrin-2 dehydrogenase / sirohydrochlorin ferrochelatase: cobA (I3V23_03720).
7) Precorrin 2 <=> Sirohydrochlorin. Precorrin 2 + NAD+ <=> Sirohydrochlorin + NADH + H+ (R03947, EC 1.3.1.76). Catalysed by uroporphyrin-III C-methyltransferase / precorrin-2 dehydrogenase / sirohydrochlorin ferrochelatase: cobA.
8) Sirohydrochlorin <=> Siroheme. Siroheme + 2 H+ <=> Fe2+ + Sirohydrochlorin (R02864, EC 4.99.1.4). Catalysed by uroporphyrin-III C-methyltransferase / precorrin-2 dehydrogenase / sirohydrochlorin ferrochelatase: cobA.

Pyrimidine deoxyribonucleotide biosynthesis, UDP => dTTP (module M00938, partly present)
1) UDP <=> dUDP. Reaction R02018 (I3V23_03080, I3V23_06995), as in step 7 of module M00053.
2) dUDP <=> dUTP. Reaction R02331 (ndk), as in step 8 of module M00053.
3) dUTP <=> dUMP. dUTP + H2O <=> dUMP + Diphosphate (R02100, EC 3.6.1.23). Catalysed by dUTP diphosphatase: dut (I3V23_11360).
4) dUMP <=> dTMP. dUMP + 5,10-Methylenetetrahydrofolate <=> Dihydrofolate + dTMP (R02101, EC 2.1.1.45). Catalysed by thymidylate synthase: I3V23_05675.
5) dTMP <=> dTDP. ATP + dTMP <=> ADP + dTDP (R02094, EC 2.7.4.9). Catalysed by dTMP kinase: tmk (I3V23_04295).
6) dTDP <=> dTTP. ATP + dTDP <=> ADP + dTTP (R02093, EC 2.7.4.6). Catalysed by nucleoside-diphosphate kinase: ndk.

Ubiquinone biosynthesis, prokaryotes, chorismate (+ polyprenyl-PP) => ubiquinol (module M00117, partly present)
1) Chorismate <=> 4-Hydroxybenzoate. Reaction R01302. No gene is listed for this step.
2) 4-Hydroxybenzoate + all-trans-Polyprenyl diphosphate <=> 4-Hydroxy-3-polyprenylbenzoate. all-trans-Polyprenyl diphosphate + 4-Hydroxybenzoate <=> 4-Hydroxy-3-polyprenylbenzoate + Diphosphate (R05000, EC 2.5.1.39). Catalysed by 4-hydroxybenzoate polyprenyltransferase: I3V23_07400.
3) 4-Hydroxy-3-polyprenylbenzoate <=> 2-Polyprenylphenol. Reaction R04985. No gene is listed for this step.
4) 2-Polyprenylphenol <=> 2-Polyprenyl-6-hydroxyphenol. Reaction R08768. No gene is listed for this step.
5) 2-Polyprenyl-6-hydroxyphenol <=> 2-Polyprenyl-6-methoxyphenol. 2-Polyprenyl-6-hydroxyphenol + S-Adenosyl-L-methionine <=> 2-Polyprenyl-6-methoxyphenol + S-Adenosyl-L-homocysteine (R08769, EC 2.1.1.222). Catalysed by 2-polyprenyl-6-hydroxyphenyl methylase / 3-demethylubiquinone-9 3-methyltransferase: ubiG (I3V23_08815).
6) 2-Polyprenyl-6-methoxyphenol <=> 2-Methoxy-6-all-trans-polyprenyl-1,4-benzoquinol. 2-Polyprenyl-6-methoxyphenol + Oxygen <=> 2-Methoxy-6-all-trans-polyprenyl-1,4-benzoquinol + H2O (R12658, EC 1.14.13.-). Catalysed by 2-octaprenyl-6-methoxyphenol hydroxylase: I3V23_00110, I3V23_08070.
7) 2-Methoxy-6-all-trans-polyprenyl-1,4-benzoquinol <=> 5-Methoxy-2-methyl-3-(all-trans-polyprenyl)benzene-1,4-diol. S-Adenosyl-L-methionine + 2-Methoxy-6-all-trans-polyprenyl-1,4-benzoquinol <=> S-Adenosyl-L-homocysteine + 5-Methoxy-2-methyl-3-(all-trans-polyprenyl)benzene-1,4-diol (R09737, EC 2.1.1.201). Catalysed by demethylmenaquinone methyltransferase / 2-methoxy-6-polyprenyl-1,4-benzoquinol methylase: ubiE (I3V23_09985).
8) 5-Methoxy-2-methyl-3-(all-trans-polyprenyl)benzene-1,4-diol <=> 3-Demethylubiquinol. Reaction R12067. No gene is listed for this step.
9) 3-Demethylubiquinol <=> Ubiquinol. S-Adenosyl-L-methionine + 3-Demethylubiquinol <=> S-Adenosyl-L-homocysteine + Ubiquinol (R12657, EC 2.1.1.64). Catalysed by 2-polyprenyl-6-hydroxyphenyl methylase / 3-demethylubiquinone-9 3-methyltransferase: ubiG.

Pyridoxal phosphate biosynthesis, erythrose-4P => pyridoxal-P (module M00124, partly present)
1) D-Erythrose 4-phosphate <=> 4-Phospho-D-erythronate. Reaction R01825. No gene is listed for this step.
2) 4-Phospho-D-erythronate <=> 2-Oxo-3-hydroxy-4-phosphobutanoate. Reaction R04210. No gene is listed for this step.
3) 2-Oxo-3-hydroxy-4-phosphobutanoate <=> O-Phospho-4-hydroxy-L-threonine. O-Phospho-4-hydroxy-L-threonine + 2-Oxoglutarate <=> 2-Oxo-3-hydroxy-4-phosphobutanoate + L-Glutamate (R05085, EC 2.6.1.52). Catalysed by phosphoserine aminotransferase: I3V23_08925.
4) O-Phospho-4-hydroxy-L-threonine <=> 2-Amino-3-oxo-4-phosphonooxybutyrate. O-Phospho-4-hydroxy-L-threonine + NAD+ <=> 2-Amino-3-oxo-4-phosphonooxybutyrate + NADH + H+ (R05681, EC 1.1.1.262). Catalysed by 4-hydroxythreonine-4-phosphate dehydrogenase: pdxA (I3V23_00870).
5) 2-Amino-3-oxo-4-phosphonooxybutyrate <=> 3-Amino-2-oxopropyl phosphate. 2-Amino-3-oxo-4-phosphonooxybutyrate <=> 3-Amino-2-oxopropyl phosphate + CO2 (R07406, EC 1.1.1.262). Catalysed by 4-hydroxythreonine-4-phosphate dehydrogenase: pdxA.
6) 3-Amino-2-oxopropyl phosphate <=> Pyridoxine phosphate. 3-Amino-2-oxopropyl phosphate + 1-Deoxy-D-xylulose 5-phosphate <=> Pyridoxine phosphate + Orthophosphate + 2 H2O (R05838, EC 2.6.99.2). Catalysed by pyridoxine 5-phosphate synthase: I3V23_10275.
7) Pyridoxine phosphate <=> Pyridoxal phosphate. Pyridoxine phosphate + Oxygen <=> Hydrogen peroxide + Pyridoxal phosphate (R00278, EC 1.4.3.5). Catalysed by pyridoxamine 5'-phosphate oxidase: pdxH (I3V23_03105).

Betaine degradation, bacteria, betaine => pyruvate (module M00975, partly present)
1) Betaine <=> N,N-Dimethylglycine. Reaction R13016. No gene is listed for this step.
2) N,N-Dimethylglycine <=> Sarcosine. N,N-Dimethylglycine + Tetrahydrofolate + Electron-transferring flavoprotein <=> Sarcosine + 5,10-Methylenetetrahydrofolate + Reduced electron-transferring flavoprotein (R01565, EC 1.5.8.4). Catalysed by dimethylglycine dehydrogenase: I3V23_02345, I3V23_07030.
3) Sarcosine <=> Glycine. Sarcosine + H2O + Oxygen <=> Glycine + Formaldehyde + Hydrogen peroxide (R00610, EC 1.5.3.1). Catalysed by sarcosine oxidase, subunit alpha: I3V23_02280; sarcosine oxidase, subunit beta: I3V23_02270; sarcosine oxidase, subunit delta: I3V23_02275; sarcosine oxidase, subunit gamma: I3V23_02285, I3V23_11700. Alternatively: Sarcosine + Tetrahydrofolate + Oxygen <=> Glycine + 5,10-Methylenetetrahydrofolate + Hydrogen peroxide (R12967, EC 1.5.3.24). Catalysed by sarcosine oxidase, subunit alpha: I3V23_02280; sarcosine oxidase, subunit beta: I3V23_02270; sarcosine oxidase, subunit delta: I3V23_02275; sarcosine oxidase, subunit gamma: I3V23_02285, I3V23_11700.
4) Glycine <=> L-Serine. Reaction R00945 (I3V23_12235), as in step 1 of module M00140.
5) L-Serine <=> Pyruvate. L-Serine <=> Pyruvate + Ammonia (R00220, EC 4.3.1.17, 4.3.1.19). Catalysed by L-serine dehydratase: I3V23_08120; threonine dehydratase: I3V23_01535, I3V23_04000, ilvA (I3V23_08480).

Glucuronate degradation, glucuronate => pyruvate + glyceraldehyde-3P (module M00061, partly present)
1) D-Glucuronate <=> D-Fructuronate (R01482, EC 5.3.1.12). Catalysed by glucuronate isomerase: uxaC (I3V23_05510).
2) D-Fructuronate <=> D-Mannonate. D-Mannonate + NAD+ <=> D-Fructuronate + NADH + H+ (R02454, EC 1.1.1.57). Catalysed by fructuronate reductase: I3V23_05495.
3) D-Mannonate <=> 2-Dehydro-3-deoxy-D-gluconate. Reaction R05606. No gene is listed for this step.
4) 2-Dehydro-3-deoxy-D-gluconate <=> 2-Dehydro-3-deoxy-6-phospho-D-gluconate. ATP + 2-Dehydro-3-deoxy-D-gluconate <=> ADP + 2-Dehydro-3-deoxy-6-phospho-D-gluconate (R01541, EC 2.7.1.45). Catalysed by 2-dehydro-3-deoxygluconokinase: I3V23_05335.
5) 2-Dehydro-3-deoxy-6-phospho-D-gluconate <=> Pyruvate + D-Glyceraldehyde 3-phosphate. Reaction R05605 (eda), as in step 4 of module M00008.

Galactonate degradation, De Ley-Doudoroff pathway, galactonate => glycerate-3P (module M00552, partly present)
1) D-Galactonate <=> 2-Dehydro-3-deoxy-D-galactonate. Reaction R03033. No gene is listed for this step.
2) 2-Dehydro-3-deoxy-D-galactonate <=> 2-Dehydro-3-deoxy-6-phospho-D-galactonate. ATP + 2-Dehydro-3-deoxy-D-galactonate <=> ADP + 2-Dehydro-3-deoxy-6-phospho-D-galactonate (R03387, EC 2.7.1.58). Catalysed by 2-dehydro-3-deoxygalactonokinase: I3V23_07605.
3) 2-Dehydro-3-deoxy-6-phospho-D-galactonate <=> D-Glyceraldehyde 3-phosphate. 2-Dehydro-3-deoxy-6-phospho-D-galactonate <=> Pyruvate + D-Glyceraldehyde 3-phosphate (R01064, EC 4.1.2.21). Catalysed by 2-dehydro-3-deoxyphosphogalactonate aldolase: I3V23_07610.
4) D-Glyceraldehyde 3-phosphate <=> 3-Phospho-D-glyceroyl phosphate. Reaction R01061 (gap, I3V23_07270), as in step 5 of module M00003.
5) 3-Phospho-D-glyceroyl phosphate <=> 3-Phospho-D-glycerate. Reaction R01512 (I3V23_03895), as in step 4 of module M00003.

CDP-Abe biosynthesis, Glc-1P => CDP-Abe (module M01030, partly present)
1) D-Glucose 1-phosphate <=> CDP-glucose. CTP + D-Glucose 1-phosphate <=> Diphosphate + CDP-glucose (R00956, EC 2.7.7.33). Catalysed by glucose-1-phosphate cytidylyltransferase: rfbF (I3V23_04225).
2) CDP-glucose <=> CDP-4-dehydro-6-deoxy-D-glucose. CDP-glucose <=> CDP-4-dehydro-6-deoxy-D-glucose + H2O (R02426, EC 4.2.1.45). Catalysed by CDP-glucose 4,6-dehydratase: rfbG (I3V23_04220).
3) CDP-4-dehydro-6-deoxy-D-glucose <=> CDP-4-dehydro-3,6-dideoxy-D-glucose. CDP-4-dehydro-3,6-dideoxy-D-glucose + NAD+ + H2O <=> CDP-4-dehydro-6-deoxy-D-glucose + NADH + H+ (R03391, EC 1.17.1.1). Catalysed by CDP-4-dehydro-6-deoxyglucose reductase, E1: rfbH (I3V23_04230). Alternatively: CDP-4-dehydro-3,6-dideoxy-D-glucose + NADP+ + H2O <=> CDP-4-dehydro-6-deoxy-D-glucose + NADPH + H+ (R03392, EC 1.17.1.1). Catalysed by CDP-4-dehydro-6-deoxyglucose reductase, E1: rfbH.
4) CDP-4-dehydro-3,6-dideoxy-D-glucose <=> CDP-abequose. Reaction R08711. No gene is listed for this step.

Tyrosine biosynthesis, chorismate => HPP => tyrosine (module M00025, partly present)
1) Chorismate <=> Prephenate. Reaction R01715 (I3V23_10905), as in step 1 of module M00024.
2) Prephenate <=> 3-(4-Hydroxyphenyl)pyruvate. Prephenate + NAD+ <=> 3-(4-Hydroxyphenyl)pyruvate + CO2 + NADH + H+ (R01728, EC 1.3.1.12). Catalysed by cyclohexadieny/prephenate dehydrogenase: I3V23_06080.
3) 3-(4-Hydroxyphenyl)pyruvate <=> L-Tyrosine. L-Tyrosine + 2-Oxoglutarate <=> 3-(4-Hydroxyphenyl)pyruvate + L-Glutamate (R00734, EC 2.6.1.1, 2.6.1.57, 2.6.1.9). Catalysed by aspartate aminotransferase: I3V23_00540; histidinol-phosphate aminotransferase: I3V23_06085, I3V23_06950; aromatic-amino-acid transaminase: I3V23_10040.

GABA (gamma-Aminobutyrate) shunt (module M00027, partly present)
1) L-Glutamate <=> 4-Aminobutanoate. Reaction R00261. No gene is listed for this step.
2) 4-Aminobutanoate <=> Succinate semialdehyde. 4-Aminobutanoate + Pyruvate <=> Succinate semialdehyde + L-Alanine (R10178, EC 2.6.1.96). Catalysed by 4-aminobutyrate---pyruvate transaminase: I3V23_11985.
3) Succinate semialdehyde <=> Succinate. Succinate semialdehyde + NAD+ + H2O <=> Succinate + NADH + H+ (R00713, EC 1.2.1.16). Catalysed by succinate-semialdehyde dehydrogenase / glutarate-semialdehyde dehydrogenase: I3V23_07265. Alternatively: Succinate semialdehyde + NADP+ + H2O <=> Succinate + NADPH + H+ (R00714, EC 1.2.1.16, 1.2.1.79). Catalysed by succinate-semialdehyde dehydrogenase / glutarate-semialdehyde dehydrogenase: I3V23_07265.

Polyamine biosynthesis, arginine => agmatine => putrescine => spermidine (module M00133, partly present)
1) L-Arginine <=> Agmatine. Reaction R00566. No gene is listed for this step.
2) Agmatine <=> Putrescine. Agmatine + H2O <=> Putrescine + Urea (R01157, EC 3.5.3.11). Catalysed by agmatinase: speB (I3V23_02915).
3) New starting compound: S-Adenosyl-L-methionine <=> S-Adenosylmethioninamine. S-Adenosyl-L-methionine + H+ <=> S-Adenosylmethioninamine + CO2 (R00178, EC 4.1.1.50). Catalysed by S-adenosylmethionine decarboxylase: speD (I3V23_03365).
4) S-Adenosylmethioninamine + Putrescine <=> Spermidine. S-Adenosylmethioninamine + Putrescine <=> 5'-Methylthioadenosine + Spermidine (R01920, EC 2.5.1.16). Catalysed by spermidine synthase: speE (I3V23_03370).

CMP-KDO biosynthesis, ribulose-5P => CMP-KDO (module M00063, partly present)
1) D-Ribulose 5-phosphate <=> D-Arabinose 5-phosphate. D-Arabinose 5-phosphate <=> D-Ribulose 5-phosphate (R01530, EC 5.3.1.13). Catalysed by arabinose-5-phosphate isomerase: I3V23_08460.
2) D-Arabinose 5-phosphate <=> 3-Deoxy-D-manno-octulosonate 8-phosphate. 3-Deoxy-D-manno-octulosonate 8-phosphate + Orthophosphate <=> Phosphoenolpyruvate + D-Arabinose 5-phosphate + H2O (R03254, EC 2.5.1.55). Catalysed by 2-dehydro-3-deoxyphosphooctonate aldolase (KDO 8-P synthase): kdsA (I3V23_11015).
3) 3-Deoxy-D-manno-octulosonate 8-phosphate <=> 3-Deoxy-D-manno-octulosonate. Reaction R03350. No gene is listed for this step.
4) 3-Deoxy-D-manno-octulosonate <=> CMP-3-deoxy-D-manno-octulosonate. CTP + 3-Deoxy-D-manno-octulosonate <=> Diphosphate + CMP-3-deoxy-D-manno-octulosonate (R03351, EC 2.7.7.38). Catalysed by 3-deoxy-manno-octulosonate cytidylyltransferase (CMP-KDO synthetase): I3V23_09220.

Isoleucine biosynthesis, pyruvate => 2-oxobutanoate (module M00535, partly present)
1) Pyruvate <=> (R)-2-Methylmalate. Reaction R07399. No gene is listed for this step.
2) (R)-2-Methylmalate <=> 2-Methylmaleate. (R)-2-Methylmalate <=> 2-Methylmaleate + H2O (R03896, EC 4.2.1.35). Catalysed by 3-isopropylmalate/(R)-2-methylmalate dehydratase large subunit: leuC; 3-isopropylmalate/(R)-2-methylmalate dehydratase small subunit: leuD.
3) 2-Methylmaleate <=> D-erythro-3-Methylmalate. 2-Methylmaleate + H2O <=> D-erythro-3-Methylmalate (R03898, EC 4.2.1.35). Catalysed by 3-isopropylmalate/(R)-2-methylmalate dehydratase large subunit: leuC; 3-isopropylmalate/(R)-2-methylmalate dehydratase small subunit: leuD.
4) D-erythro-3-Methylmalate <=> 2-Oxobutanoate. 2-Oxobutanoate + CO2 + NADH + H+ <=> D-erythro-3-Methylmalate + NAD+ (R00994, EC 1.1.1.85). Catalysed by 3-isopropylmalate dehydrogenase: leuB.

Guanine ribonucleotide degradation, GMP => Urate (module M00959, partly present)
1) GMP <=> Guanosine. GMP + H2O <=> Guanosine + Orthophosphate (R01227, EC 3.1.3.5). Catalysed by 5'/3'-nucleotidase: surE.
2) Guanosine <=> Guanine. Guanosine + Orthophosphate <=> Guanine + alpha-D-Ribose 1-phosphate (R02147, EC 2.4.2.1). Catalysed by purine-nucleoside phosphorylase: I3V23_11230; purine-nucleoside/S-methyl-5'-thioadenosine phosphorylase / adenosine deaminase: pgeF.
3) Guanine <=> Xanthine. Reaction R01676. No gene is listed for this step.
4) Xanthine <=> Urate. Reaction R02103 (xdhA, xdhB), as in step 7 of module M00958.

Ectoine degradation, ectoine => aspartate (module M00919, partly present)
1) Ectoine <=> N(alpha)-Acetyl-L-2,4-diaminobutyrate. Ectoine + H2O <=> N(alpha)-Acetyl-L-2,4-diaminobutyrate (R09800, EC 3.5.4.44). Catalysed by ectoine hydrolase: doeA (I3V23_11200).
2) N(alpha)-Acetyl-L-2,4-diaminobutyrate <=> L-2,4-Diaminobutanoate. N(alpha)-Acetyl-L-2,4-diaminobutyrate + H2O <=> L-2,4-Diaminobutanoate + Acetate (R09801, EC 3.5.1.125). Catalysed by N2-acetyl-L-2,4-diaminobutanoate deacetylase: doeB (I3V23_11205).
3) L-2,4-Diaminobutanoate <=> L-Aspartate 4-semialdehyde. L-Glutamate + L-Aspartate 4-semialdehyde <=> 2-Oxoglutarate + L-2,4-Diaminobutanoate (R06977, EC 2.6.1.76). Catalysed by L-2,4-diaminobutyrate transaminase: I3V23_11195.
4) L-Aspartate 4-semialdehyde <=> L-Aspartate. Reaction R09805. No gene is listed for this step.

Methionine degradation (module M00035, partly present)
1) L-Methionine <=> S-Adenosyl-L-methionine. Orthophosphate + Diphosphate + S-Adenosyl-L-methionine <=> ATP + L-Methionine + H2O (R00177, EC 2.5.1.6). Catalysed by S-adenosylmethionine synthetase: I3V23_10840.
2) S-Adenosyl-L-methionine <=> S-Adenosyl-L-homocysteine. Reaction R04858. No gene is listed for this step.
3) S-Adenosyl-L-homocysteine <=> L-Homocysteine. S-Adenosyl-L-homocysteine + H2O <=> Adenosine + L-Homocysteine (R00192, EC 3.13.2.1). Catalysed by adenosylhomocysteinase: I3V23_09840.
4) L-Serine + L-Homocysteine <=> L-Cystathionine. Reaction R01290. No gene is listed for this step.

UDP-GalNAcA biosynthesis, UDP-GlcNAc => UDP-GalNAcA (module M01036, partly present)
1) UDP-N-acetyl-alpha-D-glucosamine <=> UDP-N-acetyl-2-amino-2-deoxy-D-glucuronate. UDP-N-acetyl-alpha-D-glucosamine + 2 NAD+ + H2O <=> UDP-N-acetyl-2-amino-2-deoxy-D-glucuronate + 2 NADH + 2 H+ (R00421, EC 1.1.1.136). Catalysed by UDP-N-acetyl-D-glucosamine/UDP-N-acetyl-D-galactosamine dehydrogenase: tviB (I3V23_04240).
2) UDP-N-acetyl-2-amino-2-deoxy-D-glucuronate <=> UDP-N-acetyl-D-galactosaminuronic acid. Reaction R08706. No gene is listed for this step.
3) From the substrate of step 1: UDP-N-acetyl-alpha-D-glucosamine <=> UDP-N-acetyl-D-galactosamine. Reaction R00418. No gene is listed for this step.
4) UDP-N-acetyl-D-galactosamine <=> UDP-N-acetyl-D-galactosaminuronic acid. UDP-N-acetyl-D-galactosamine + 2 NAD+ + H2O <=> UDP-N-acetyl-D-galactosaminuronic acid + 2 NADH + 2 H+ (R06894, EC 1.1.1.-). Catalysed by UDP-N-acetyl-D-glucosamine/UDP-N-acetyl-D-galactosamine dehydrogenase: tviB.

Further reactions
3-Oxohexanoyl-CoA <=> Butanoyl-CoA + Acetyl-CoA. Acetyl-CoA + Butanoyl-CoA <=> CoA + 3-Oxohexanoyl-CoA (R01177, EC 2.3.1.9). Catalysed by acetyl-CoA C-acetyltransferase: I3V23_08435.
Crotonoyl-CoA <=> (S)-3-Hydroxybutanoyl-CoA. (S)-3-Hydroxybutanoyl-CoA <=> Crotonoyl-CoA + H2O (R03026, EC 4.2.1.150). Catalysed by short-chain-enoyl-CoA hydratase: I3V23_09995.
Catechol <=> 2-Hydroxymuconate semialdehyde. Catechol + Oxygen <=> 2-Hydroxymuconate semialdehyde (R00816, EC 1.13.11.2). Catalysed by catechol 2,3-dioxygenase: I3V23_11285.
4-Methylcatechol <=> 2-Hydroxy-5-methyl-cis,cis-muconic semialdehyde. 4-Methylcatechol + Oxygen <=> 2-Hydroxy-5-methyl-cis,cis-muconic semialdehyde (R05295, EC 1.13.11.2). Catalysed by catechol 2,3-dioxygenase: I3V23_11285.
Pyruvate <=> Oxaloacetate. ATP + Pyruvate + HCO3- <=> ADP + Orthophosphate + Oxaloacetate (R00344, EC 6.4.1.1). Catalysed by pyruvate carboxylase: I3V23_13075.
2-Oxoglutarate <=> L-Glutamate. L-Glutamate + NADP+ + H2O <=> 2-Oxoglutarate + Ammonia + NADPH + H+ (R00248, EC 1.4.1.13, 1.4.1.3). Catalysed by glutamate dehydrogenase (NAD(P)+): I3V23_11735; glutamate synthase (NADPH) large chain: gltB (I3V23_09030); glutamate synthase (NADPH) small chain: I3V23_09040.
5'-Methylthioadenosine <=> S-Methyl-5-thio-D-ribose 1-phosphate. 5'-Methylthioadenosine + Orthophosphate <=> Adenine + S-Methyl-5-thio-D-ribose 1-phosphate (R01402, EC 2.4.2.28). Catalysed by 5'-methylthioadenosine phosphorylase: I3V23_05050; purine-nucleoside/S-methyl-5'-thioadenosine phosphorylase / adenosine deaminase: pgeF.
4-Methylthio-2-oxobutanoic acid <=> L-Methionine. 4-Methylthio-2-oxobutanoic acid + L-Glutamate <=> L-Methionine + 2-Oxoglutarate (R07396, EC 2.6.1.57). Catalysed by aromatic-amino-acid transaminase: I3V23_10040.
Phosphoenolpyruvate <=> Pyruvate. ATP + Pyruvate <=> ADP + Phosphoenolpyruvate (R00200, EC 2.7.1.40). Catalysed by pyruvate kinase: pyk (I3V23_09700).
5-Oxopentanoate <=> Glutarate. 5-Oxopentanoate + NAD+ + H2O <=> Glutarate + NADH + H+ (R02401, EC 1.2.1.20). Catalysed by succinate-semialdehyde dehydrogenase / glutarate-semialdehyde dehydrogenase: I3V23_07265.
Glutarate <=> Glutaryl-CoA. Glutarate + Succinyl-CoA <=> Glutaryl-CoA + Succinate (R13035, EC 2.8.3.-). Catalysed by glutaryl-CoA transferase: I3V23_08180.
Glutaryl-CoA <=> Crotonoyl-CoA. Glutaryl-CoA + Electron-transferring flavoprotein <=> Crotonoyl-CoA + Reduced electron-transferring flavoprotein + CO2 (R02488, EC 1.3.8.6). Catalysed by glutaryl-CoA dehydrogenase: I3V23_12960.
L-Pipecolate <=> (S)-2,3,4,5-Tetrahydropyridine-2-carboxylate. (S)-2,3,4,5-Tetrahydropyridine-2-carboxylate <=> L-Pipecolate (R08414). Catalysed by L-pipecolate oxidase: I3V23_12955.
Hydrogenobyrinate a,c diamide <=> Cob(II)yrinate a,c diamide. Hydrogenobyrinate a,c diamide + Cobalt ion + ATP + H2O <=> Cob(II)yrinate a,c diamide + Orthophosphate + ADP + H+ (R05227, EC 6.6.1.2). Catalysed by cobaltochelatase CobS: cobS (I3V23_04800); cobaltochelatase CobT: cobT (I3V23_04805).
N6-(L-1,3-Dicarboxypropyl)-L-lysine <=> L-Lysine. N6-(L-1,3-Dicarboxypropyl)-L-lysine + NAD+ + H2O <=> L-Lysine + 2-Oxoglutarate + NADH + H+ (R00715, EC 1.5.1.7). Catalysed by saccharopine dehydrogenase (NAD+, L-lysine forming): I3V23_07855.
2-Phosphoglycolate <=> Glycolate. 2-Phosphoglycolate + H2O <=> Glycolate + Orthophosphate (R01334, EC 3.1.3.18). Catalysed by phosphoglycolate phosphatase: I3V23_00360, I3V23_00385, I3V23_10655, gph (I3V23_13005).
Glycolate + Oxygen <=> Glyoxylate + Hydrogen peroxide (R00475, EC 1.1.3.15). Catalysed by glycolate dehydrogenase FAD-linked subunit: I3V23_10780; glycolate dehydrogenase FAD-binding subunit: I3V23_10785; glycolate dehydrogenase iron-sulfur subunit: glcF (I3V23_10790).
Glyoxylate + L-Glutamate <=> 2-Oxoglutarate + Glycine. Glycine + 2-Oxoglutarate <=> Glyoxylate + L-Glutamate (R00372, EC 2.6.1.44). Catalysed by alanine-glyoxylate transaminase / serine-glyoxylate transaminase / serine-pyruvate transaminase: I3V23_01530, I3V23_06955.
Glyoxylate <=> Glycine. L-Alanine + Glyoxylate <=> Pyruvate + Glycine (R00369, EC 2.6.1.44). Catalysed by alanine-glyoxylate transaminase / serine-glyoxylate transaminase / serine-pyruvate transaminase: I3V23_01530, I3V23_06955.
Hydroxypyruvate <=> D-Glycerate. D-Glycerate + NADP+ <=> Hydroxypyruvate + NADPH + H+ (R01392, EC 1.1.1.79, 1.1.1.81). Catalysed by glyoxylate/hydroxypyruvate reductase: I3V23_06815.
D-Ribulose 1-phosphate <=> Glycerone phosphate. D-Ribulose 1-phosphate <=> Glycerone phosphate + Glycolaldehyde (R12696, EC 4.1.2.17). Catalysed by L-fuculose-phosphate aldolase: I3V23_01145.
GTP <=> 2,5-Diamino-6-(5-phospho-D-ribosylamino)pyrimidin-4(3H)-one. GTP + 4 H2O <=> Formate + 2,5-Diamino-6-(5-phospho-D-ribosylamino)pyrimidin-4(3H)-one + 2 Orthophosphate (R00425, EC 3.5.4.25). Catalysed by GTP cyclohydrolase II: ribA (I3V23_08100).
2,5-Diamino-6-(5-phospho-D-ribosylamino)pyrimidin-4(3H)-one <=> 5-Amino-6-(5'-phosphoribosylamino)uracil. 2,5-Diamino-6-(5-phospho-D-ribosylamino)pyrimidin-4(3H)-one + H2O <=> 5-Amino-6-(5'-phosphoribosylamino)uracil + Ammonia (R03459, EC 3.5.4.26). Catalysed by diaminohydroxyphosphoribosylaminopyrimidine deaminase / 5-amino-6-(5-phosphoribosylamino)uracil reductase: ribD (I3V23_11795).
5-Amino-6-(5'-phosphoribosylamino)uracil <=> 5-Amino-6-(5'-phospho-D-ribitylamino)uracil. 5-Amino-6-(5'-phospho-D-ribitylamino)uracil + NADP+ <=> 5-Amino-6-(5'-phosphoribosylamino)uracil + NADPH + H+ (R03458, EC 1.1.1.193). Catalysed by diaminohydroxyphosphoribosylaminopyrimidine deaminase / 5-amino-6-(5-phosphoribosylamino)uracil reductase: ribD.
5-Amino-6-(1-D-ribitylamino)uracil + L-3,4-Dihydroxybutan-2-one 4-phosphate <=> 6,7-Dimethyl-8-(D-ribityl)lumazine. 5-Amino-6-(1-D-ribitylamino)uracil + L-3,4-Dihydroxybutan-2-one 4-phosphate <=> 6,7-Dimethyl-8-(D-ribityl)lumazine + 2 H2O + Orthophosphate (R04457, EC 2.5.1.78). Catalysed by 6,7-dimethyl-8-ribityllumazine synthase: I3V23_01095.
6,7-Dimethyl-8-(D-ribityl)lumazine <=> Riboflavin. 2 6,7-Dimethyl-8-(D-ribityl)lumazine <=> Riboflavin + 5-Amino-6-(1-D-ribitylamino)uracil (R00066, EC 2.5.1.9). Catalysed by riboflavin synthase: I3V23_11815.
Riboflavin <=> FMN. ATP + Riboflavin <=> ADP + FMN (R00549, EC 2.7.1.26). Catalysed by riboflavin kinase / FMN adenylyltransferase: I3V23_05990.
FMN <=> FAD. ATP + FMN <=> Diphosphate + FAD (R00161, EC 2.7.7.2). Catalysed by riboflavin kinase / FMN adenylyltransferase: I3V23_05990.
4-Amino-5-hydroxymethyl-2-methylpyrimidine diphosphate + 2-(2-Carboxy-4-methylthiazol-5-yl)ethyl phosphate <=> Thiamin monophosphate. 4-Amino-5-hydroxymethyl-2-methylpyrimidine diphosphate + 2-(2-Carboxy-4-methylthiazol-5-yl)ethyl phosphate <=> Thiamin monophosphate + Diphosphate + CO2 (R10712, EC 2.5.1.3). Catalysed by thiamine-phosphate pyrophosphorylase: I3V23_03300.
Demethylmenaquinol <=> Menaquinol. Demethylmenaquinol + S-Adenosyl-L-methionine <=> Menaquinol + S-Adenosyl-L-homocysteine (R09736, EC 2.1.1.163). Catalysed by demethylmenaquinone methyltransferase / 2-methoxy-6-polyprenyl-1,4-benzoquinol methylase: ubiE.
D-Xylulose <=> D-Xylulose 5-phosphate. ATP + D-Xylulose <=> ADP + D-Xylulose 5-phosphate (R01639, EC 2.7.1.17). Catalysed by xylulokinase: I3V23_02060, xylB (I3V23_07620).
trans-Cinnamate <=> cis-3-(3-Carboxyethenyl)-3,5-cyclohexadiene-1,2-diol. trans-Cinnamate + Oxygen + NADH + H+ <=> cis-3-(3-Carboxyethenyl)-3,5-cyclohexadiene-1,2-diol + NAD+ (R06783, EC 1.14.12.19). Catalysed by 3-phenylpropionate/trans-cinnamate dioxygenase ferredoxin reductase component: I3V23_09735; 3-phenylpropionate/trans-cinnamate dioxygenase ferredoxin component: I3V23_00685.
2-(1,2-Epoxy-1,2-dihydrophenyl)acetyl-CoA <=> 2-Oxepin-2(3H)-ylideneacetyl-CoA (R09837, EC 5.3.3.18). Catalysed by 2-(1,2-epoxy-1,2-dihydrophenyl)acetyl-CoA isomerase: I3V23_01845.
3-Oxo-5,6-dehydrosuberyl-CoA <=> 5-Carboxy-2-pentenoyl-CoA. 3-Oxo-5,6-dehydrosuberyl-CoA + CoA <=> 5-Carboxy-2-pentenoyl-CoA + Acetyl-CoA (R09839, EC 2.3.1.223). Catalysed by 2-(1,2-epoxy-1,2-dihydrophenyl)acetyl-CoA isomerase: I3V23_01845.
(3S)-3-Hydroxyadipyl-CoA <=> 3-Oxoadipyl-CoA. (3S)-3-Hydroxyadipyl-CoA + NAD+ <=> 3-Oxoadipyl-CoA + NADH + H+ (R06941, EC 1.1.1.157). Catalysed by 3-hydroxybutyryl-CoA dehydrogenase: I3V23_10370.
Coproporphyrin III <=> Fe-coproporphyrin III. Fe-coproporphyrin III + 2 H+ <=> Coproporphyrin III + Fe2+ (R11329, EC 4.99.1.9). Catalysed by protoporphyrin/coproporphyrin ferrochelatase: I3V23_08790.
3-Hydroxy-L-kynurenine <=> 3-Hydroxyanthranilate. 3-Hydroxy-L-kynurenine + H2O <=> 3-Hydroxyanthranilate + L-Alanine (R02668, EC 3.7.1.3). Catalysed by kynureninase: kynU (I3V23_05595).
Nicotinate D-ribonucleotide <=> Deamino-NAD+. ATP + Nicotinate D-ribonucleotide <=> Diphosphate + Deamino-NAD+ (R03005, EC 2.7.7.18). Catalysed by nicotinate-nucleotide adenylyltransferase: I3V23_06720.
Deamino-NAD+ <=> NAD+. ATP + Deamino-NAD+ + Ammonia <=> AMP + Diphosphate + NAD+ (R00189, EC 6.3.1.5). Catalysed by NAD+ synthase: I3V23_05860.
(Z)-But-2-ene-1,2,3-tricarboxylate <=> (2S,3R)-3-Hydroxybutane-1,2,3-tricarboxylate. (2S,3R)-3-Hydroxybutane-1,2,3-tricarboxylate <=> (Z)-But-2-ene-1,2,3-tricarboxylate + H2O (R04425, EC 4.2.1.99). Catalysed by aconitate hydratase A / 2-methylisocitrate dehydratase: acnA.
L-Leucine <=> 4-Methyl-2-oxopentanoate. L-Leucine + 2-Oxoglutarate <=> 4-Methyl-2-oxopentanoate + L-Glutamate (R01090, EC 2.6.1.42). Catalysed by branched-chain amino acid aminotransferase: I3V23_08615, I3V23_10185, I3V23_11275.
L-Galactose <=> L-Galactono-1,4-lactone. L-Galactose + NAD+ <=> L-Galactono-1,4-lactone + NADH + H+ (R07675, EC 1.1.1.122). Catalysed by D-threo-aldose 1-dehydrogenase: I3V23_02045.
Oxaloacetate <=> L-Aspartate. L-Aspartate + 2-Oxoglutarate <=> Oxaloacetate + L-Glutamate (R00355, EC 2.6.1.1). Catalysed by aspartate aminotransferase: I3V23_00540.
Glycine <=> 5-Aminolevulinate. Succinyl-CoA + Glycine <=> 5-Aminolevulinate + CoA + CO2 (R00830, EC 2.3.1.37). Catalysed by 5-aminolevulinate synthase: hemA (I3V23_03385), hemA (I3V23_09535).
Anthraniloyl-CoA <=> 2-Methylquinolin-4-ol. Anthraniloyl-CoA + 2 Malonyl-CoA <=> 2-Methylquinolin-4-ol + 3 CO2 + 3 CoA (R12049, EC 2.3.1.-). Catalysed by acyl carrier protein: I3V23_01815, I3V23_02490.
Indoleglycerol phosphate <=> Indole. Indoleglycerol phosphate <=> Indole + D-Glyceraldehyde 3-phosphate (R02340, EC 4.2.1.20). Catalysed by tryptophan synthase alpha chain: I3V23_06605; tryptophan synthase beta chain: trpB.
3-Methyl-2-oxobutanoic acid <=> 2-Dehydropantoate. 5,10-Methylenetetrahydrofolate + 3-Methyl-2-oxobutanoic acid + H2O <=> Tetrahydrofolate + 2-Dehydropantoate (R01226, EC 2.1.2.11). Catalysed by 3-methyl-2-oxobutanoate hydroxymethyltransferase: I3V23_00675.
Acetate <=> Acetyl-CoA. ATP + Acetate + CoA <=> AMP + Diphosphate + Acetyl-CoA (R00235, EC 6.2.1.1). Catalysed by acetyl-CoA synthetase: acs (I3V23_10945).
5,10-Methylenetetrahydrofolate <=> 5-Methyltetrahydrofolate. 5-Methyltetrahydrofolate + NAD+ <=> 5,10-Methylenetetrahydrofolate + NADH + H+ (R07168, EC 1.5.1.54). Catalysed by methylenetetrahydrofolate reductase (NADH): I3V23_01565, metF (I3V23_06115).
Thiamine <=> Thiamin diphosphate. ATP + Thiamine <=> AMP + Thiamin diphosphate (R00619, EC 2.7.6.2). Catalysed by thiamine pyrophosphokinase: I3V23_12050.
UDP-N-acetyl-alpha-D-glucosamine <=> UDP-2-acetamido-4-dehydro-2,6-dideoxyglucose. UDP-N-acetyl-alpha-D-glucosamine <=> UDP-2-acetamido-4-dehydro-2,6-dideoxyglucose + H2O (R10266, EC 4.2.1.135). Catalysed by UDP-N-acetylglucosamine 4,6-dehydratase: I3V23_04120.
2-trans,6-trans-Farnesal <=> Farnesoic acid. 2-trans,6-trans-Farnesal + NAD+ + H2O <=> Farnesoic acid + NADH + H+ (R08146, EC 1.2.1.3). Catalysed by aldehyde dehydrogenase (NAD+): I3V23_06945.
(S)-Malate <=> Glyoxylate. (S)-Malate + CoA <=> Acetyl-CoA + H2O + Glyoxylate (R00472, EC 2.3.3.9). Catalysed by malate synthase: I3V23_00230.
5-Hydroxyisourate <=> 5-Hydroxy-2-oxo-4-ureido-2,5-dihydro-1H-imidazole-5-carboxylate. 5-Hydroxyisourate + H2O <=> 5-Hydroxy-2-oxo-4-ureido-2,5-dihydro-1H-imidazole-5-carboxylate (R06601, EC 3.5.2.17). Catalysed by 5-hydroxyisourate hydrolase: uraH (I3V23_01510).
(S)-Allantoin <=> Allantoate. (S)-Allantoin + H2O <=> Allantoate (R02425, EC 3.5.2.5). Catalysed by allantoinase: puuE (I3V23_01505).
Maleic acid <=> Fumarate (R01087, EC 5.2.1.1). Catalysed by maleate isomerase: I3V23_00820.
